Murein Biosynthesis in an organism or community that the file does not name
Subsystem of JX_bin_8_pep (JianfengLiu1/Biohydrogen_GEMs_iMeta), a genome-scale metabolic model of an organism or community that the file does not name. It holds 11 reactions and 5 genes.
The model file names no subsystems; reactions are grouped by the subsystem or pathway that their identifiers have in BiGG, VMH, KEGG or MetaCyc, so a group may be only a fragment of its pathway.

- H2O + Two linked disacharide pentapeptide and tripeptide murein units (uncrosslinked, middle of chain) -> D-Alanine + Two linked disacharide tetrapeptide and tripeptide murein units (uncrosslinked, middle of chain) in the periplasm. Murein D,D-carboxypeptidase (murein5p3p) (periplasm) (EC 3.4.16.4), encoded by JX_bin_8_GM000819.
- 2 Undecaprenyl-diphospho-N-acetylmuramoyl-(N-acetylglucosamine)-L-ala-D-glu-meso-2,6-diaminopimeloyl-D-ala-D-ala [cytosol] -> 2 H+ [cytosol] + Two linked disacharide pentapeptide murein units (uncrosslinked, middle of chain) [periplasm] + 2 Undecaprenyl diphosphate [cytosol]. Murein polymerizing transglycosylase, encoded by JX_bin_8_GM001321 or JX_bin_8_GM001599 or (JX_bin_8_GM000648 and JX_bin_8_GM001599) or (JX_bin_8_GM001321 and JX_bin_8_GM001599) or (JX_bin_8_GM000648 and JX_bin_8_GM001321 and JX_bin_8_GM001599).
- Two linked disacharide pentapeptide murein units (uncrosslinked, middle of chain) -> D-Alanine + Two disacharide linked murein units, pentapeptide crosslinked tetrapeptide (A2pm->D-ala) (middle of chain) in the periplasm. Murein crosslinking transpeptidase 1A:(A2pm->D-ala) (periplasm), encoded by JX_bin_8_GM000258.
- H2O + Two disacharide linked murein units, pentapeptide crosslinked tetrapeptide (A2pm->D-ala) (middle of chain) -> D-Alanine + Two disacharide linked murein units, tetrapeptide corsslinked tetrapeptide (A2pm->D-ala) (middle of chain) in the periplasm. Murein D,D-carboxypeptidase (murein5px4p) (periplasm) (EC 3.4.16.4), encoded by JX_bin_8_GM000819.
- Two linked disacharide pentapeptide murein units (uncrosslinked, middle of chain) -> D-Alanyl-D-alanine + Two disacharide linked murein units, pentapeptide corsslinked tripeptide (A2pm->A2pm) (middle of chain) in the periplasm. Murein crosslinking transpeptidase 1B:(A2pm->A2pm) (periplasm), encoded by JX_bin_8_GM000258.
- H2O + Two disacharide linked murein units, pentapeptide corsslinked tripeptide (A2pm->A2pm) (middle of chain) -> D-Alanyl-D-alanine + Two disacharide linked murein units, tripeptide crosslinked tripeptide (A2pm->A2pm) (middle of chain) in the periplasm. Murein L,D-carboxypeptidase (murein5px3p) (periplasm) (EC 3.4.17.13), no gene assigned.
- H2O + Two linked disacharide pentapeptide murein units (uncrosslinked, middle of chain) -> D-Alanine + Two linked disacharide pentapeptide and tetrapeptide murein units (uncrosslinked, middle of chain) in the periplasm. Murein D,D-carboxypeptidase (murein5p5p) (periplasm) (EC 3.4.16.4), encoded by JX_bin_8_GM000819.
- H2O + Two linked disacharide pentapeptide and tetrapeptide murein units (uncrosslinked, middle of chain) -> D-Alanine + Two linked disacharide tetrapeptide murein units (uncrosslinked, middle of chain) in the periplasm. Murein D,D-carboxypeptidase (murein5p4p) (periplasm) (EC 3.4.16.4), encoded by JX_bin_8_GM000819.
- Two linked disacharide pentapeptide murein units (uncrosslinked, middle of chain) [periplasm] + Undecaprenyl-diphospho-N-acetylmuramoyl-(N-acetylglucosamine)-L-ala-D-glu-meso-2,6-diaminopimeloyl-D-ala-D-ala [cytosol] -> H+ [cytosol] + Three linked disacharide pentapeptide murein units (uncrosslinked, middle of chain) [periplasm] + Undecaprenyl diphosphate [cytosol]. Murein polymerizing transglycosylase 2 (three linked units), encoded by JX_bin_8_GM001321 or JX_bin_8_GM001599 or (JX_bin_8_GM000648 and JX_bin_8_GM001599) or (JX_bin_8_GM001321 and JX_bin_8_GM001599) or (JX_bin_8_GM000648 and JX_bin_8_GM001321 and JX_bin_8_GM001599).
- Three linked disacharide pentapeptide murein units (uncrosslinked, middle of chain) -> 2 D-Alanine + Three disacharide linked murein units (pentapeptide crosslinked tetrapeptide (A2pm->D-ala) tetrapeptide corsslinked tetrapeptide (A2pm->D-ala)) (middle of chain) in the periplasm. Murein crosslinking transpeptidase 1A:(A2pm->D-ala) (periplasm), encoded by JX_bin_8_GM000258.
- H2O + Three disacharide linked murein units (pentapeptide crosslinked tetrapeptide (A2pm->D-ala) tetrapeptide corsslinked tetrapeptide (A2pm->D-ala)) (middle of chain) -> D-Alanine + Three disacharide linked murein units (tetrapeptide crosslinked tetrapeptide (A2pm->D-ala) & tetrapeptide corsslinked tetrapeptide (A2pm->D-ala)) (middle of chain) in the periplasm. Murein D,D-carboxypeptidase (murein5px4px4p) (periplasm) (EC 3.4.16.4), encoded by JX_bin_8_GM000819.